AGORA2 Escherichia coli KTE44: Biotin metabolism
Organism: Escherichia coli KTE44
19 reactions and 13 genes.

1. 8-amino-7-oxononanoate synthase, EC 2.3.1.47
   L-alanine + H+ + Pimeloyl-CoA ⇌ 8-Amino-7-oxononanoate + CO2 + CoA  (cytosol)

2. adenosylmethionine-8-amino-7-oxononanoate transaminase, EC 2.6.1.62
   8-Amino-7-oxononanoate + S-Adenosyl-L-methionine ⇌ S-Adenosyl-4-methylthio-2-oxobutanoate + 7,8-Diaminononanoate  (cytosol)
   Genes: 1169361.3.1291.peg

3. dethiobiotin synthase, EC 6.3.3.3
   ATP + CO2 + 7,8-Diaminononanoate → ADP + Dethiobiotin + 3 H+ + phosphate  (cytosol)
   Genes: 1169361.3.1295.peg or 1169361.3.2378.peg

4. Biotin synthase, EC 2.8.1.6
   S-Adenosyl-L-methionine + Dethiobiotin + Sulfur → Biotin + 5-Deoxyadenosine + H+ + L-methionine  (cytosol)
   Genes: 1169361.3.1292.peg

5. Biotin-amide amidohydrolase
   Biotin amide + H2O ⇌ Biotin + Ammonium  (cytosol)
   Genes: WP_001298964.1 or WGI_RS00065

6. Biotin sulfoxide reductase, EC 1.-.-.-
   d-biotin d-sulfoxide + H+ + NADH → Biotin + H2O + NAD+  (cytosol)
   Genes: WP_000013950.1 or WGI_RS02050

7. Biotin sulfoxide reductase, EC 1.-.-.-
   d-biotin d-sulfoxide + H+ + NADPH → Biotin + H2O + NADP+  (cytosol)
   Genes: WGI_RS02050 or WP_000013950.1

8. biotin-carboxyl-carrier-protein:carbon-dioxide ligase (ADP-forming)
   Holocarboxylase (biotin covalent bound to Lys residue of apoC) + ATP + Bicarbonate → ADP + Carboxybiotin-carboxyl-carrier protein + H+ + phosphate  (cytosol)
   Genes: (unknown gene and WGI_RS03480 and WGI_RS21025 and WGI_RS03475) or WP_000815524.1

9. Biotinidase (Biotin), EC 3.5.1.12
   Biocytin + H2O → Biotin + L-lysine  (cytosol)
   Genes: WGI_RS00065 or WP_001298964.1

10. Malonyl-CoA methyltransferase BioC, EC 2.1.1.197
   S-Adenosyl-L-methionine + Malonyl-CoA → S-Adenosyl-L-homocysteine + Malonyl-CoA methyl ester  (cytosol)

11. Malonyl-CoA condensation catalyzed by FabH
   H+ + Malonyl-[acyl-carrier protein] + Malonyl-CoA methyl ester → 3-ketoglutaryl-ACP methyl ester + CO2 + CoA  (cytosol)

12. 3-ketoacyl-ACP-reductase (FabG)
   3-ketoglutaryl-ACP methyl ester + H+ + NADPH → 3-hydroxyglutaryl-ACP methyl ester + NADP+  (cytosol)

13. 3-hydroxyacyl-ACP-dehydratase (FabZ)
   3-hydroxyglutaryl-ACP methyl ester → Enoylglutaryl-ACP methyl ester + H2O  (cytosol)

14. Enoyl-ACP-reductase (FabI)
   Enoylglutaryl-ACP methyl ester + H+ + NADPH → Glutaryl-ACP methyl ester + NADP+  (cytosol)

15. Glutaryl-ACP condensation catalyzed by FabB or FabF
   Glutaryl-ACP methyl ester + H+ + Malonyl-[acyl-carrier protein] → 3-ketopimeloyl-ACP methyl ester + acyl carrier protein + CO2  (cytosol)

16. 3-ketoacyl-ACP-reductase (FabG)
   3-ketopimeloyl-ACP methyl ester + H+ + NADPH → 3-hydroxypimeloyl-ACP methyl ester + NADP+  (cytosol)

17. 3-hydroxyacyl-ACP-dehydratase (FabZ)
   3-hydroxypimeloyl-ACP methyl ester → Enoylpimeloyl-ACP methyl ester + H2O  (cytosol)

18. Enoyl-ACP-reductase (FabI)
   Enoylpimeloyl-ACP methyl ester + H+ + NADPH → NADP+ + Pimeloyl-ACP methyl ester  (cytosol)

19. Cleavage of ester from pimeloyl-ACP methyl ester (BioH), EC 3.1.1.85
   H2O + Pimeloyl-ACP methyl ester → H+ + methanol + Pimeloyl-ACP  (cytosol)
   Genes: 1169361.3.4585_4.peg